Glycine, serine and threonine metabolism in an organism or community that the file does not name
Subsystem of 1496.3137.PATRIC.KEGGprot.bhi (csbl/cdifficile_diet_interactions), a genome-scale metabolic model of an organism or community that the file does not name. It holds 21 reactions and 34 genes.
The model file names no subsystems; reactions are grouped by the subsystem or pathway that their identifiers have in BiGG, VMH, KEGG or MetaCyc, so a group may be only a fragment of its pathway.
Identifiers like dsl:Dacsa_3563 are KEGG genes, often of other species, which seem to stand in for this genome's matching genes.

reaction | equation | compartment | EC | gene rule | PMID
rxn06600_c: S-Aminomethyldihydrolipoylprotein:(6S)-Tetrahydrofolate Aminomethyltransferase (Ammonia-Forming) | Tetrahydrofolate + S-Aminomethyldihydrolipoylprotein ⇌ 5-10-Methylenetetrahydrofolate + Dihydrolipolprotein + NH3 | cytosol | 2.1.2.10 | dsl:Dacsa_3563 | -
rxn38130_c: 5,10-Methylenetetrahydrofolate:glycine hydroxymethyltransferase | L-Serine + Tetrahydrofolate ⇌ H2O + Glycine + 5-10-Methylenetetrahydrofolate | cytosol | 2.1.2.1 | cdf:CD630_28340 or cdf:CD630_27260 | -
rxn35212_c: Glycine Transaminase | L-Glutamate + Glyoxalate ⇌ 2-Oxoglutarate + Glycine | cytosol | 2.6.1.4, 2.6.1.44 | cex:CSE_12940 or pcl:Pcal_1612 | -
rxn04786_c: L-2,4-diaminobutyrate:2-oxoglutarate 4-aminotransferase | L-Glutamate + L-Aspartate4-semialdehyde ⇌ 2-Oxoglutarate + L-2,4-Diaminobutyrate | cytosol | 2.6.1.-, 2.6.1.76 | pbh:AAW51_2718 or mmob:F6R98_00885 or masy:DPH57_09155 | -
rxn33134_c: Serine--Glyoxylate Aminotransferase | Glyoxalate + L-Serine ⇌ Hydroxypyruvate + Glycine | cytosol | 2.6.1.45 | cex:CSE_12940 or pcl:Pcal_1612 | -
rxn38981_c: Rxn0-5234.M.Chlamyexp.L-Allo-Threonine | L-Allothreonine ⇌ Glycine + Acetaldehyde | cytosol | 4.1.2.48, 4.1.2.49, 4.1.2.5 | cdc:CD196_2431 | -
rxn35214_c: Threonine Aldolase | L-Threonine ⇌ Glycine + Acetaldehyde | cytosol | 4.1.2.5 | cdc:CD196_2431 | -
rxn33642_c: Serine--Pyruvate Aminotransferase | Pyruvate + L-Serine ⇌ L-Alanine + Hydroxypyruvate | cytosol | 2.6.1.51 | cex:CSE_12940 or pcl:Pcal_1612 | -
rxn16641_c: R09800 | Ectoine + H2O ⇌ (2S)-2-acetamido-4-aminobutanoate | cytosol | 3.5.4.44 | keb:GXN75_13265 or bco:Bcell_3360 or amt:Amet_1194 or bkw:BkAM31D_11445 | -
rxn01142_c: Creatine amidinohydrolase | Creatine + H2O → Sarcosine + Urea | cytosol | 3.5.3.3 | cfn:CFAL_02435 or apm:HIMB5_00002710 | -
rxn27933_c: Homoserine Dehydrogenase | L-Homoserine + NAD ⇌ NADH + H+ + L-Aspartate4-semialdehyde | cytosol | 1.1.1.3 | cdf:CD630_15800 or cdf:CD630_11660 or cfu:CFU_2457 | -
rxn27932_c: Homoserine Dehydrogenase | NADP + L-Homoserine ⇌ NADPH + H+ + L-Aspartate4-semialdehyde | cytosol | 1.1.1.3 | cdf:CD630_15800 or cdf:CD630_11660 or cfu:CFU_2457 | -
rxn33374_c: Aspartate-Semialdehyde Dehydrogenase | 4-Phospho-L-aspartate + NADPH + H+ ⇌ NADP + Phosphate + L-Aspartate4-semialdehyde | cytosol | 1.2.1.11 | kci:CKCE_0405 or cdf:CD630_32240 | -
rxn38153_c: ATP:L-homoserine O-phosphotransferase | ATP + L-Homoserine → ADP + H+ + O-Phospho-L-homoserine | cytosol | 2.7.1.39 | hsw:Hsw_PA0101 or cdf:CD630_21190 | -
rxn31088_c: O-Phospho-L-homoserine phospho-lyase (adding water) | O-Phospho-L-homoserine + H2O → L-Threonine + Phosphate | cytosol | 4.2.3.1, 4.2.99.2 | cdf:CD630_21180 or pko:PKOR_19500 | -
rxn33043_c: L-Threonine:NAD+ oxidoreductase | NAD + L-Threonine ⇌ L-2-Amino-acetoacetate + NADH + H+ | cytosol | 1.1.1.103 | fek:C1H87_02770 | -
rxn30983_c: L-O-Phosphoserine phosphohydrolase | phosphoserine + H2O → Phosphate + L-Serine | cytosol | 3.1.3.3 | fpl:Ferp_0598 or pdc:CDIF630_02014 | -
rxn32961_c: L-Serine Ammonia-Lyase | L-Serine → NH3 + Pyruvate | cytosol | 4.2.1.13, 4.3.1.17, 4.3.1.19 | cdf:CD630_32220 or cdf:CD630_25140 | -
rxn31801_c: Phosphoglycerate Dehydrogenase | NAD + 3-Phosphoglycerate ⇌ 3-Phosphonooxypyruvate + NADH + H+ | cytosol | 1.1.1.95 | lku:APS55_04210 or cdf:CD630_09950 | -
rxn27724_c: Aspartate Kinase | ATP + L-Aspartate ⇌ ADP + 4-Phospho-L-aspartate | cytosol | 2.7.2.4 | cdf:CD630_13220 or cdf:CD630_20540 | -
rxn32727_c: D-Serine Ammonia-Lyase | D-Serine → NH3 + Pyruvate | cytosol | 4.3.1.18 | ppr:PBPRA1270 | -